RNA polymerase - Bacillus mycoides KBAB4
KEGG pathway bwe03020
Organism: Bacillus mycoides KBAB4 (Prokaryotes > Bacteria > Bacilli > Bacillus)
Projected from a reference pathway through KEGG orthologs, so not all of it need apply to this organism.
Class: Genetic Information Processing > Transcription

## Genes
* BcerKBAB4_0097: DNA-directed RNA polymerase, beta subunit [K03043; EC 2.7.7.6]
* BcerKBAB4_0098: DNA-directed RNA polymerase, beta' subunit [K03046; EC 2.7.7.6]
* BcerKBAB4_0132: DNA-directed RNA polymerase, alpha subunit [K03040; EC 2.7.7.6]
* BcerKBAB4_3693: DNA-directed RNA polymerase, omega subunit [K03060; EC 2.7.7.6]
* BcerKBAB4_5137: DNA-directed RNA polymerase delta subunit [K03048]
